AGORA2 Staphylococcus aureus D30: CoA synthesis
Organism: Staphylococcus aureus D30
11 reactions and 11 genes.

reaction | equation | compartment | EC | gene rule | PMID
ACPS1: acyl-carrier protein synthase | apoprotein + CoA → acyl carrier protein + H+ + adenosine 3,5-bismonophosphate(4-) | cytosol | 2.7.8.7 | SAD30_RS11205 | -
MOHMT: 3-methyl-2-oxobutanoate hydroxymethyltransferase | 3-methyl-2-oxobutanoate + H2O + 5,10-Methylenetetrahydrofolate → 2-Dehydropantoate + 5,6,7,8-Tetrahydrofolate | cytosol | 2.1.2.11 | 455227.3.1211.peg | -
DPR: 2-dehydropantoate 2-reductase | 2-Dehydropantoate + H+ + NADPH → NADP+ + (R)-Pantoate | cytosol | 1.1.1.169 | 455227.3.1212.peg or 455227.3.764.peg | -
PANTS: pantothenate synthase | beta-alanine + ATP + (R)-Pantoate → AMP + H+ + (R)-Pantothenate + Diphosphate | cytosol | 6.3.2.1 | 455227.3.1210.peg | -
PNTK: Pantothenate Kinase | ATP + (R)-Pantothenate → D-4-Phosphopantothenate + ADP + H+ | cytosol | 2.7.1.33 | 455227.3.1249_8.peg | -
PPNCL3: Phosphopantothenate-Cysteine Ligase | D-4-Phosphopantothenate + ATP + L-cysteine → N-((R)-4-Phosphopantothenoyl)-L-cysteine + AMP + H+ + Diphosphate | cytosol | 6.3.2.-, 6.3.2.5 | SAD30_RS06155 | -
PPCDC: Phosphopantothenoylcysteine Decarboxylase | N-((R)-4-Phosphopantothenoyl)-L-cysteine + H+ → CO2 + Pantetheine 4-phosphate | cytosol | 4.1.1.36 | 455227.3.146.peg or 455227.3.2415.peg | -
PTPAT: Phosphopantetheine Adenylyltransferase (Ec 2.7.7.3) | ATP + H+ + Pantetheine 4-phosphate → Dephospho-CoA + Diphosphate | cytosol | - | 455227.3.679_15.peg | -
DPCOAK: Dephospho Coenzyme A Kinase | ATP + Dephospho-CoA → ADP + CoA + H+ | cytosol | 2.7.1.24 | 455227.3.633_12.peg | -
r0578: ATP:Pantothenate 4-Phosphotransferase | ATP + pantetheine ⇌ ADP + H+ + Pantetheine 4-phosphate | cytosol | 2.7.1.33 | 455227.3.1249_8.peg | -
r0671: (R)-4-Phosphopantothenate:L-Cysteine Ligase Ec:6.3.2.5 | D-4-Phosphopantothenate + CTP + L-cysteine → N-((R)-4-Phosphopantothenoyl)-L-cysteine + CMP + H+ + Diphosphate | cytosol | 6.3.2.5 | 455227.3.146.peg | -

Genes: SAD30_RS11205, 455227.3.633_12.peg, 455227.3.1212.peg, 455227.3.764.peg, 455227.3.1211.peg, 455227.3.1210.peg, 455227.3.1249_8.peg, 455227.3.146.peg, 455227.3.2415.peg, SAD30_RS06155, 455227.3.679_15.peg